De Novo Triacylglycerol Biosynthesis TG(21:0/i-20:0/i-20:0) (SMP0102438, PW103478)

Organism: Mus musculus
Category: Metabolic

Description:
A triglyceride (TG, triacylglycerol, TAG, or triacylglyceride) is an ester derived from glycerol and three fatty acids. Triglycerides are the main constituents of body fat in humans and other animals, as well as vegetable fat. They are also present in the blood to enable the bidirectional transference of adipose fat and blood glucose from the liver, and are a major component of human skin oils (Wikipedia). De novo biosynthesis of triglycerides is also known as the phosphatidic acid pathway, and it is mainly associated with the liver and adipose tissue. All membrane-localized enzymes are coloured dark green in the image. First, dihydroxyacetone phosphate (or glycerone phosphate) from glycolysis is used by the cytosolic enzyme glycerol-3-phosphate dehydrogenase [NAD(+)] to synthesize sn-glycerol 3-phosphate. Second, the mitochondrial outer membrane enzyme glycerol-3-phosphate acyltransferase esterifies an acyl-group to the sn-1 position of sn-glycerol 3-phosphate to form 1-acyl-sn-glycerol 3-phosphate (lysophosphatidic acid or LPA). The next three steps are localized to the endoplasmic reticulum membrane. The enzyme 1-acyl-sn-glycerol-3-phosphate acyltransferase converts LPA into phosphatidic acid (1,2-diacyl-sn-glycerol 3-phosphate) by esterifying an acyl-group to the sn-2 position of the glycerol backbone. Next, magnesium-dependent phosphatidate phosphatase catalyzes the conversion of phosphatidic acid into diacylglycerol. Last, the enzyme diacylglycerol O-acyltransferase synthesizes triacylglycerol from diacylglycerol and a fatty acyl-CoA.

Steps:
1. NADH + Dihydroxyacetone phosphate + Hydrogen Ion => NAD + Glycerol 3-phosphate; enzyme: Glycerol-3-phosphate dehydrogenase [NAD(+)], cytoplasmic (Gpd1)
2. Heneicosanoyl-CoA + Glycerol 3-phosphate => Coenzyme A + LPA(21:0/0:0); enzyme: Glycerol-3-phosphate acyltransferase 1, mitochondrial (Gpam)
3. Transport: LPA(21:0/0:0) [Mitochondrial Outer Membrane] => LPA(21:0/0:0) [Endoplasmic Reticulum Membrane]
4. LPA(21:0/0:0) + Isoeicosanoyl-CoA => Coenzyme A + PA(21:0/i-20:0); enzyme: 1-acyl-sn-glycerol-3-phosphate acyltransferase beta (Agpat2)
5. Water + PA(21:0/i-20:0) => DG(21:0/i-20:0/0:0) + Phosphate; enzyme: Phosphatidate phosphatase LPIN1 (Lpin1)
6. DG(21:0/i-20:0/0:0) + Isoeicosanoyl-CoA => Coenzyme A + TG(21:0/i-20:0/i-20:0); enzyme: Diacylglycerol O-acyltransferase 1 (Dgat1)

Linked pathways:
Glycolysis via Dihydroxyacetone phosphate

Proteins:
Diacylglycerol O-acyltransferase 1 (Dgat1, Q9Z2A7); Glycerol-3-phosphate acyltransferase 1, mitochondrial (Gpam, Q61586); Phosphatidate phosphatase LPIN1 (Lpin1, Q91ZP3); 1-acyl-sn-glycerol-3-phosphate acyltransferase beta (Agpat2, Q8K3K7); Glycerol-3-phosphate dehydrogenase [NAD(+)], cytoplasmic (Gpd1, P13707)

Metabolites:
Coenzyme A; DG(21:0/i-20:0/0:0); Dihydroxyacetone phosphate; Glycerol 3-phosphate; Heneicosanoyl-CoA; Hydrogen Ion; Isoeicosanoyl-CoA; LPA(21:0/0:0); NAD; NADH; PA(21:0/i-20:0); Phosphate; TG(21:0/i-20:0/i-20:0); Water